AGORA2 Escherichia coli O104 H4 str 11 02033 1: Fluorobenzoate degradation
Organism: Escherichia coli O104 H4 str 11 02033 1
3 reactions and 1 gene.

reaction | equation | compartment | EC | gene rule | PMID
3-fluorocyclohexadiene-cis,cis-1,2-diol-1-carboxylate:NAD+oxidoreductase (decarboxylating) | 3-Fluorocyclohexadiene-cis,cis-1,2-diol-1-carboxylate + NAD+ → 3-Fluorocatechol + CO2 + NADH | cytosol | - | WP_000347664.1 | -
4-fluorocyclohexadiene-cis,cis-1,2-diol-1-carboxylate:NAD+oxidoreductase (decarboxylating) | 4-Fluorocyclohexadiene-cis,cis-1,2-diol-1-carboxylate + NAD+ ⇌ 4-Fluorocatechol + CO2 + NADH | cytosol | - | WP_000347664.1 | -
5-Fluorocyclohexadiene-cis,cis-1,2-diol-1-carboxylate:NAD+oxidoreductase (decarboxylating) | 5-Fluorocyclohexadiene-cis,cis-1,2-diol-1-carboxylate + NAD+ ⇌ 4-Fluorocatechol + CO2 + NADH | cytosol | - | WP_000347664.1 | -